De Novo Triacylglycerol Biosynthesis TG(20:3(5Z,8Z,11Z)/18:3(6Z,9Z,12Z)/20:2(11Z,14Z)) (SMP0034874, PW035776)

Organism: Homo sapiens
Category: Metabolic

Reactions
1. NADH + Dihydroxyacetone phosphate + Hydrogen Ion => NAD + Glycerol 3-phosphate; enzyme: Glycerol-3-phosphate dehydrogenase [NAD(+)], cytoplasmic (GPD1)
2. Meadoyl-CoA + Glycerol 3-phosphate => Coenzyme A + LPA(20:3(5Z,8Z,11Z)/0:0); enzyme: Glycerol-3-phosphate acyltransferase 1, mitochondrial (GPAM)
3. gamma-Linolenoyl-CoA + LPA(20:3(5Z,8Z,11Z)/0:0) => Coenzyme A + PA(20:3(5Z,8Z,11Z)/18:3(6Z,9Z,12Z)); enzyme: 1-acyl-sn-glycerol-3-phosphate acyltransferase alpha (AGPAT1)
4. Water + PA(20:3(5Z,8Z,11Z)/18:3(6Z,9Z,12Z)) => Phosphate + DG(20:3(5Z,8Z,11Z)/18:3(6Z,9Z,12Z)/0:0); enzyme: Phosphatidate phosphatase LPIN1 (LPIN1)
5. Eicosadienoyl-CoA + DG(20:3(5Z,8Z,11Z)/18:3(6Z,9Z,12Z)/0:0) => Coenzyme A + TG(20:3(5Z,8Z,11Z)/18:3(6Z,9Z,12Z)/20:2(11Z,14Z)); enzyme: Diacylglycerol O-acyltransferase 1 (DGAT1)

Linked pathways
Glycolysis via Dihydroxyacetone phosphate

Proteins
Glycerol-3-phosphate acyltransferase 1, mitochondrial (GPAM, Q9HCL2); Glycerol-3-phosphate dehydrogenase [NAD(+)], cytoplasmic (GPD1, P21695); 1-acyl-sn-glycerol-3-phosphate acyltransferase alpha (AGPAT1, Q99943); Diacylglycerol O-acyltransferase 1 (DGAT1, O75907); Phosphatidate phosphatase LPIN1 (LPIN1, Q14693)

Metabolites
Coenzyme A; DG(20:3(5Z,8Z,11Z)/18:3(6Z,9Z,12Z)/0:0); Dihydroxyacetone phosphate; Eicosadienoyl-CoA; Glycerol 3-phosphate; Hydrogen Ion; LPA(20:3(5Z,8Z,11Z)/0:0); Meadoyl-CoA; NAD; NADH; PA(20:3(5Z,8Z,11Z)/18:3(6Z,9Z,12Z)); Phosphate; TG(20:3(5Z,8Z,11Z)/18:3(6Z,9Z,12Z)/20:2(11Z,14Z)); Water; gamma-Linolenoyl-CoA

Description
A triglyceride (TG, triacylglycerol, TAG, or triacylglyceride) is an ester derived from glycerol and three fatty acids. Triglycerides are the main constituents of body fat in humans and other animals, as well as vegetable fat. They are also present in the blood to enable the bidirectional transference of adipose fat and blood glucose from the liver, and are a major component of human skin oils. (Wikipedia) De novo biosynthesis of triglycerides is also known as the phosphatidic acid pathway, and it is mainly associated with the liver and adipose tissue. All membrane-localized enzymes are coloured dark green in the image. First, dihydroxyacetone phosphate (or glycerone phosphate) from glycolysis is used by the cytosolic enzyme glycerol-3-phosphate dehydrogenase [NAD(+)] to synthesize sn-glycerol 3-phosphate. Second, the mitochondrial outer membrane enzyme glycerol-3-phosphate acyltransferase esterifies an acyl-group to the sn-1 position of sn-glycerol 3-phosphate to form 1-acyl-sn-glycerol 3-phosphate (lysophosphatidic acid or LPA). The next three steps are localized to the endoplasmic reticulum membrane. The enzyme 1-acyl-sn-glycerol-3-phosphate acyltransferase converts LPA into phosphatidic acid (1,2-diacyl-sn-glycerol 3-phosphate) by esterifying an acyl-group to the sn-2 position of the glycerol backbone. Next, magnesium-dependent phosphatidate phosphatase catalyzes the conversion of phosphatidic acid into diacylglycerol. Last, the enzyme diacylglycerol O-acyltransferase synthesizes triacylglycerol from diacylglycerol and a fatty acyl-CoA.

References
PMID 18238778, PMID 21873652, PMID 16214399, PMID 8944226, PMID 24549054, PMID 7772607, PMID 14702039, PMID 17974005